Inorganic Sulfur Assimilation in Acinetobacter baylyi ADP1
Subsystem of Acinetobacter_sp._ADP1_SEED_model (yw595/SEED), a genome-scale metabolic model of Acinetobacter baylyi ADP1. It holds 4 reactions and 6 genes.

reaction | equation | compartment | EC | gene rule | PMID
rxn00379: ATP:sulfate adenylyltransferase | ATP + Sulfate + H+ <-> PPi + APS | cytosol | 2.7.7.4 | peg.1220 and peg.1221 | -
rxn05256: APSPTi | APS + trdrd -> AMP + Sulfite + trdox | cytosol | 1.8.4.10 | peg.746 | -
rxn00623: hydrogen-sulfide:NADP+ oxidoreductase | 3 NADPH + 4 H+ + Sulfite -> 3 H2O + 3 NADP + H2S | cytosol | 1.8.2.2 | peg.2706 | -
rxn05937: Ferredoxin:NADP+ oxidoreductase | NADP + H+ + Reducedferredoxin <-> NADPH + Oxidizedferredoxin | cytosol | 1.18.1.2 | (peg.2146) or (peg.554) | -

Genes: peg.1220, peg.1221, peg.2146, peg.554, peg.2706, peg.746